Pathway: Inositol phosphate metabolism - Hydrogenobaculum sp. HO
KEGG pathway hho00562
Organism: Hydrogenobaculum sp. HO (Prokaryotes > Bacteria > Aquificota > Hydrogenobaculum)
Projected from a reference pathway through KEGG orthologs, so not all of it need apply to this organism.
Class: Metabolism > Carbohydrate metabolism

[Reactions]
* 1D-myo-Inositol 3-phosphate => myo-Inositol. 1D-myo-Inositol 3-phosphate + H2O <=> myo-Inositol + Orthophosphate (R01187, EC 3.1.3.25). Catalysed by myo-inositol-1(or 4)-monophosphatase: HydHO_1031.
* Inositol 1-phosphate => myo-Inositol. Inositol 1-phosphate + H2O <=> myo-Inositol + Orthophosphate (R01185, EC 3.1.3.25). Catalysed by myo-inositol-1(or 4)-monophosphatase: HydHO_1031.
* Glycerone phosphate => D-Glyceraldehyde 3-phosphate. D-Glyceraldehyde 3-phosphate <=> Glycerone phosphate (R01015, EC 5.3.1.1). Catalysed by triosephosphate isomerase (TIM): HydHO_1340.
* myo-Inositol 4-phosphate => myo-Inositol. myo-Inositol 4-phosphate + H2O <=> myo-Inositol + Orthophosphate (R01186, EC 3.1.3.25). Catalysed by myo-inositol-1(or 4)-monophosphatase: HydHO_1031.
* D-Glucose 6-phosphate <=> 1D-myo-Inositol 3-phosphate (R07324, EC 5.5.1.4). Catalysed by myo-inositol-1-phosphate synthase: HydHO_0680.
